# Biosynthesis of secondary metabolites - Kaistella haifensis (part 2 of 2)
KEGG pathway khi01110
Organism: Kaistella haifensis (Prokaryotes > Bacteria > Bacteroidota > Kaistella)
Derived from the reference map by orthology, which does not show that the pathway is active here.

Further reactions
  Phoenicoxanthin <=> Astaxanthin. Phoenicoxanthin + 2 Reduced ferredoxin + H+ + Oxygen <=> Astaxanthin + 2 Oxidized ferredoxin + H2O (R07572, EC 1.14.15.24). Catalysed by beta-carotene 3-hydroxylase: EG338_00395.
  L-Arogenate <=> L-Phenylalanine. L-Arogenate <=> L-Phenylalanine + H2O + CO2 (R00691, EC 4.2.1.51). Catalysed by prephenate dehydratase: pheA.
  L-Histidine => Hercynine. L-Histidine + 3 S-Adenosyl-L-methionine + H+ <=> Hercynine + 3 S-Adenosyl-L-homocysteine (R01169, EC 2.1.1.44). Catalysed by L-histidine Nalpha-methyltransferase: EG338_08505.
  trans,trans-Farnesyl diphosphate <=> di-trans,poly-cis-Undecaprenyl diphosphate. trans,trans-Farnesyl diphosphate + 8 Isopentenyl diphosphate <=> di-trans,poly-cis-Undecaprenyl diphosphate + 8 Diphosphate (R06447, EC 2.5.1.31). Catalysed by undecaprenyl diphosphate synthase: EG338_05170.
  trans,trans-Farnesyl diphosphate <=> all-trans-Octaprenyl diphosphate. trans,trans-Farnesyl diphosphate + 5 Isopentenyl diphosphate <=> all-trans-Octaprenyl diphosphate + 5 Diphosphate (R09248, EC 2.5.1.90). Catalysed by octaprenyl-diphosphate synthase: EG338_11080.
  Acyl-carrier protein + Malonyl-CoA <=> Malonyl-[acyl-carrier protein]. Malonyl-CoA + Acyl-carrier protein <=> CoA + Malonyl-[acyl-carrier protein] (R01626, EC 2.3.1.39). Catalysed by [acyl-carrier-protein] S-malonyltransferase: fabD (EG338_02270).
  Acetyl-CoA <=> Malonyl-CoA. ATP + Acetyl-CoA + HCO3- <=> ADP + Orthophosphate + Malonyl-CoA (R00742, EC 6.4.1.2). Catalysed by acetyl-CoA carboxylase, biotin carboxylase subunit: accC (EG338_01020); acetyl-CoA carboxylase carboxyl transferase subunit alpha: EG338_00985; acetyl-CoA carboxylase carboxyl transferase subunit beta: accD (EG338_03045); acetyl-CoA carboxylase biotin carboxyl carrier protein: accB (EG338_01025).
  Acetaldehyde <=> Acetate. Acetaldehyde + NAD+ + H2O <=> Acetate + NADH + H+ (R00710, EC 1.2.1.3). Catalysed by aldehyde dehydrogenase (NAD+): EG338_08865.
  Acetate <=> Acetyl-CoA. ATP + Acetate + CoA <=> AMP + Diphosphate + Acetyl-CoA (R00235, EC 6.2.1.1). Catalysed by acetyl-CoA synthetase: acs (EG338_10025).
  Propanoyl-CoA + Acetyl-CoA <=> 2-Methylacetoacetyl-CoA. Propanoyl-CoA + Acetyl-CoA <=> CoA + 2-Methylacetoacetyl-CoA (R00927, EC 2.3.1.16). Catalysed by acetyl-CoA acyltransferase: EG338_10590.
  Acetaldehyde <=> Acetate. Acetaldehyde + NADP+ + H2O <=> Acetate + NADPH + H+ (R00711, EC 1.2.1.-). Catalysed by aldehyde dehydrogenase: EG338_12310.
  Malonyl-CoA <=> Dodecanoyl-[acyl-carrier protein]. Malonyl-CoA + Acetyl-CoA <=> Dodecanoyl-[acyl-carrier protein] (R11671). Catalysed by 3-oxoacyl-[acyl-carrier protein] reductase: fabG (EG338_03560); enoyl-[acyl-carrier protein] reductase I: EG338_02700, EG338_07700; [acyl-carrier-protein] S-malonyltransferase: fabD.
  L-Aspartate <=> Oxaloacetate. L-Aspartate + 2-Oxoglutarate <=> Oxaloacetate + L-Glutamate (R00355, EC 2.6.1.1). Catalysed by aspartate aminotransferase: EG338_01150, EG338_10915, EG338_11300.
  Oxaloacetate <=> Phosphoenolpyruvate. ATP + Oxaloacetate <=> ADP + Phosphoenolpyruvate + CO2 (R00341, EC 4.1.1.49). Catalysed by phosphoenolpyruvate carboxykinase (ATP): pckA (EG338_02260).
  Pyruvate <=> Phosphoenolpyruvate. ATP + Pyruvate <=> ADP + Phosphoenolpyruvate (R00200, EC 2.7.1.40). Catalysed by pyruvate kinase: pyk (EG338_05515).
  Pyruvate <=> Acetyl-CoA. Pyruvate + CoA + NAD+ <=> Acetyl-CoA + CO2 + NADH + H+ (R00209, EC 1.2.1.104). Catalysed by pyruvate dehydrogenase E1 component subunit alpha: pdhA (EG338_11180); pyruvate dehydrogenase E1 component subunit beta: EG338_12790; dihydrolipoyl dehydrogenase: lpdA.
  L-Tyrosine <=> 3-(4-Hydroxyphenyl)pyruvate. L-Tyrosine + 2-Oxoglutarate <=> 3-(4-Hydroxyphenyl)pyruvate + L-Glutamate (R00734, EC 2.6.1.1). Catalysed by aspartate aminotransferase: EG338_01150, EG338_10915, EG338_11300.
  Dimethylallyl diphosphate <=> tRNA containing 6-isopentenyladenosine. Dimethylallyl diphosphate + tRNA adenine <=> Diphosphate + tRNA containing 6-isopentenyladenosine (R01122, EC 2.5.1.75). Catalysed by tRNA dimethylallyltransferase: miaA (EG338_05965).
  2-Oxoglutarate <=> Succinyl-CoA. 2-Oxoglutarate + CoA + NAD+ <=> Succinyl-CoA + CO2 + NADH + H+ (R08549, EC 1.2.1.105). Catalysed by 2-oxoglutarate dehydrogenase E1 component: EG338_08830; dihydrolipoyl dehydrogenase: lpdA; 2-oxoglutarate dehydrogenase E2 component (dihydrolipoamide succinyltransferase): odhB (EG338_08835), EG338_11545.
  N-Acetyl-L-glutamate <=> N-Acetyl-L-glutamate 5-phosphate. ATP + N-Acetyl-L-glutamate <=> ADP + N-Acetyl-L-glutamate 5-phosphate (R02649, EC 2.7.2.8). Catalysed by acetylglutamate kinase: argB (EG338_09230).
  Uroporphyrinogen I <=> Coproporphyrinogen I. Uroporphyrinogen I <=> Coproporphyrinogen I + 4 CO2 (R04972, EC 4.1.1.37). Catalysed by uroporphyrinogen decarboxylase: hemE.
  3-Phospho-D-glycerate <=> 3-Phospho-D-glyceroyl phosphate. ATP + 3-Phospho-D-glycerate <=> ADP + 3-Phospho-D-glyceroyl phosphate (R01512, EC 2.7.2.3). Catalysed by phosphoglycerate kinase: EG338_03640.
  3-Phospho-D-glycerate <=> 3-Phosphonooxypyruvate. 3-Phospho-D-glycerate + NAD+ <=> 3-Phosphonooxypyruvate + NADH + H+ (R01513, EC 1.1.1.95). Catalysed by D-3-phosphoglycerate dehydrogenase / 2-oxoglutarate reductase: EG338_04725, EG338_07670, EG338_10165.
  L-Serine <=> Pyruvate. L-Serine <=> Pyruvate + Ammonia (R00220, EC 4.3.1.17, 4.3.1.19). Catalysed by L-serine dehydratase: EG338_11490; threonine dehydratase: ilvA (EG338_11965).
  O-Phospho-L-serine <=> 3-Phosphonooxypyruvate. O-Phospho-L-serine + 2-Oxoglutarate <=> 3-Phosphonooxypyruvate + L-Glutamate (R04173, EC 2.6.1.52). Catalysed by phosphoserine aminotransferase: serC (EG338_10170).
  L-Serine <=> L-Cysteine. L-Serine + Hydrogen sulfide <=> L-Cysteine + H2O (R00891, EC 4.2.1.22). Catalysed by cystathionine beta-synthase: EG338_09870, EG338_12420.
  L-Serine <=> L-Cystathionine. L-Serine + L-Homocysteine <=> L-Cystathionine + H2O (R01290, EC 4.2.1.22). Catalysed by cystathionine beta-synthase: EG338_09870, EG338_12420.
  L-Cystathionine <=> L-Cysteine. L-Cystathionine + H2O <=> L-Cysteine + Ammonia + 2-Oxobutanoate (R01001, EC 4.4.1.1). Catalysed by cystathionine gamma-lyase: EG338_00100.
  L-Homocysteine <=> L-Methionine. 5-Methyltetrahydrofolate + L-Homocysteine <=> Tetrahydrofolate + L-Methionine (R00946, EC 2.1.1.13). Catalysed by 5-methyltetrahydrofolate--homocysteine methyltransferase: EG338_01870.
  2-Oxo-5-methylthiopentanoic acid <=> Homomethionine. 2-Oxo-5-methylthiopentanoic acid + L-Amino acid <=> Homomethionine + 2-Oxo acid (R08622, EC 2.6.1.-). Catalysed by branched-chain amino acid aminotransferase: EG338_09435, EG338_11990.
  2-Phospho-D-glycerate <=> Phosphoenolpyruvate. 2-Phospho-D-glycerate <=> Phosphoenolpyruvate + H2O (R00658, EC 4.2.1.11). Catalysed by enolase 1/2/3: EG338_01605.
  2-Phospho-D-glycerate <=> 3-Phospho-D-glycerate (R01518, EC 5.4.2.12). Catalysed by 2,3-bisphosphoglycerate-independent phosphoglycerate mutase: EG338_10015.
  Ammonia <=> L-Glutamine. L-Glutamine + H2O <=> L-Glutamate + Ammonia (R00256, EC 6.3.5.5). Catalysed by carbamoyl-phosphate synthase large subunit: EG338_10065; carbamoyl-phosphate synthase small subunit: EG338_10055.
  L-Proline <=> (S)-1-Pyrroline-5-carboxylate. L-Proline + NAD+ <=> (S)-1-Pyrroline-5-carboxylate + NADH + H+ (R01248, EC 1.5.1.2). Catalysed by pyrroline-5-carboxylate reductase: EG338_01140.
  L-Proline <=> (S)-1-Pyrroline-5-carboxylate. L-Proline + NADP+ <=> (S)-1-Pyrroline-5-carboxylate + NADPH + H+ (R01251, EC 1.5.1.2). Catalysed by pyrroline-5-carboxylate reductase: EG338_01140.
  L-Proline <=> (S)-1-Pyrroline-5-carboxylate. L-Proline + Quinone <=> (S)-1-Pyrroline-5-carboxylate + Hydroquinone (R01253, EC 1.5.5.2). Catalysed by proline dehydrogenase: EG338_08915.
  Links D-Glyceraldehyde and D-Glycerate. D-Glyceraldehyde + NAD+ + H2O <=> D-Glycerate + NADH + H+ (R01752, EC 1.2.1.3). Catalysed by aldehyde dehydrogenase (NAD+): EG338_08865.
  CDP-diacylglycerol <=> Phosphatidylserine. CDP-diacylglycerol + L-Serine <=> CMP + Phosphatidylserine (R01800, EC 2.7.8.8). Catalysed by CDP-diacylglycerol---serine O-phosphatidyltransferase: EG338_12805.
  Phosphatidylserine <=> Phosphatidylethanolamine. Phosphatidylserine <=> Phosphatidylethanolamine + CO2 (R02055, EC 4.1.1.65). Catalysed by phosphatidylserine decarboxylase: EG338_02865.
  Phosphatidate <=> CDP-diacylglycerol. CTP + Phosphatidate <=> Diphosphate + CDP-diacylglycerol (R01799, EC 2.7.7.41). Catalysed by phosphatidate cytidylyltransferase: EG338_02860.
  Phosphatidate <=> 1-Acyl-sn-glycerol 3-phosphate. Phosphatidate + CoA <=> 1-Acyl-sn-glycerol 3-phosphate + Acyl-CoA (R02241, EC 2.3.1.51). Catalysed by 1-acyl-sn-glycerol-3-phosphate acyltransferase: EG338_00515.
  1,2-Diacyl-sn-glycerol <=> Phosphatidate. ATP + 1,2-Diacyl-sn-glycerol <=> ADP + Phosphatidate (R02240, EC 2.7.1.107). Catalysed by diacylglycerol kinase (ATP): EG338_10150.
  ADP <=> ATP. ATP + NDP <=> ADP + Nucleoside triphosphate (R00331, EC 2.7.4.6). Catalysed by nucleoside-diphosphate kinase: EG338_09385.
  L-Ornithine <=> L-Glutamate 5-semialdehyde. L-Ornithine + 2-Oxoglutarate <=> L-Glutamate 5-semialdehyde + L-Glutamate (R00667, EC 2.6.1.13). Catalysed by ornithine--oxo-acid transaminase: rocD (EG338_01015).
  N-Acetyl-L-glutamate 5-semialdehyde <=> N-Acetyl-L-glutamate 5-phosphate. N-Acetyl-L-glutamate 5-semialdehyde + Orthophosphate + NADP+ <=> N-Acetyl-L-glutamate 5-phosphate + NADPH + H+ (R03443, EC 1.2.1.38). Catalysed by N-acetyl-gamma-glutamyl-phosphate reductase: EG338_09215.
  sn-Glycerol 3-phosphate <=> Glycerone phosphate. sn-Glycerol 3-phosphate + NAD+ <=> Glycerone phosphate + NADH + H+ (R00842, EC 1.1.1.94). Catalysed by glycerol-3-phosphate dehydrogenase (NAD(P)+): EG338_09455.
  sn-Glycerol 3-phosphate <=> Glycerone phosphate. sn-Glycerol 3-phosphate + NADP+ <=> Glycerone phosphate + NADPH + H+ (R00844, EC 1.1.1.94). Catalysed by glycerol-3-phosphate dehydrogenase (NAD(P)+): EG338_09455.
  D-Ribulose 5-phosphate <=> D-Xylulose 5-phosphate (R01529, EC 5.1.3.1). Catalysed by ribulose-phosphate 3-epimerase: EG338_09400.
  2-Polyprenyl-6-methoxy-1,4-benzoquinone <=> 2-Polyprenyl-3-methyl-6-methoxy-1,4-benzoquinone. 2-Polyprenyl-6-methoxy-1,4-benzoquinone + S-Adenosyl-L-methionine <=> 2-Polyprenyl-3-methyl-6-methoxy-1,4-benzoquinone + S-Adenosyl-L-homocysteine (R08774). Catalysed by demethylmenaquinone methyltransferase / 2-methoxy-6-polyprenyl-1,4-benzoquinol methylase: ubiE.
  D-Fructose 6-phosphate <=> D-Fructose 1,6-bisphosphate. ATP + D-Fructose 6-phosphate <=> ADP + D-Fructose 1,6-bisphosphate (R00756, EC 2.7.1.11). Catalysed by 6-phosphofructokinase 1: pfkA (EG338_12865).
  D-Fructose 1,6-bisphosphate <=> Glycerone phosphate + D-Glyceraldehyde 3-phosphate (R01068, EC 4.1.2.13). Catalysed by fructose-bisphosphate aldolase, class II: fbaA (EG338_03050); fructose-bisphosphate aldolase, class I: EG338_04425.
  D-Glyceraldehyde 3-phosphate <=> Glycerone phosphate (R01015, EC 5.3.1.1). Catalysed by triosephosphate isomerase (TIM): EG338_11455.
  D-Glyceraldehyde 3-phosphate <=> 3-Phospho-D-glyceroyl phosphate. D-Glyceraldehyde 3-phosphate + Orthophosphate + NAD+ <=> 3-Phospho-D-glyceroyl phosphate + NADH + H+ (R01061, EC 1.2.1.12, 1.2.1.59). Catalysed by glyceraldehyde 3-phosphate dehydrogenase (phosphorylating): gap (EG338_12870); glyceraldehyde-3-phosphate dehydrogenase (NAD(P)+) (phosphorylating): EG338_04420.
  D-Glyceraldehyde 3-phosphate <=> 3-Phospho-D-glyceroyl phosphate. D-Glyceraldehyde 3-phosphate + Orthophosphate + NADP+ <=> 3-Phospho-D-glyceroyl phosphate + NADPH + H+ (R01063, EC 1.2.1.59). Catalysed by glyceraldehyde-3-phosphate dehydrogenase (NAD(P)+) (phosphorylating): EG338_04420.
  D-Glyceraldehyde 3-phosphate + D-Fructose 6-phosphate <=> D-Erythrose 4-phosphate + D-Xylulose 5-phosphate. D-Fructose 6-phosphate + D-Glyceraldehyde 3-phosphate <=> D-Erythrose 4-phosphate + D-Xylulose 5-phosphate (R01067, EC 2.2.1.1). Catalysed by transketolase: EG338_07495, EG338_07500.
  D-Glyceraldehyde 3-phosphate + Sedoheptulose 7-phosphate <=> D-Xylulose 5-phosphate + D-Ribose 5-phosphate. Sedoheptulose 7-phosphate + D-Glyceraldehyde 3-phosphate <=> D-Ribose 5-phosphate + D-Xylulose 5-phosphate (R01641, EC 2.2.1.1). Catalysed by transketolase: EG338_07495, EG338_07500.
  D-Ribose 5-phosphate <=> 5-Phospho-alpha-D-ribose 1-diphosphate. ATP + D-Ribose 5-phosphate <=> AMP + 5-Phospho-alpha-D-ribose 1-diphosphate (R01049, EC 2.7.6.1). Catalysed by ribose-phosphate pyrophosphokinase: EG338_03445.
  D-Ribose 5-phosphate <=> D-Ribulose 5-phosphate (R01056, EC 5.3.1.6). Catalysed by ribose 5-phosphate isomerase B: rpiB (EG338_03645).
  D-Glyceraldehyde 3-phosphate + Sedoheptulose 7-phosphate <=> D-Erythrose 4-phosphate + D-Fructose 6-phosphate. Sedoheptulose 7-phosphate + D-Glyceraldehyde 3-phosphate <=> D-Erythrose 4-phosphate + D-Fructose 6-phosphate (R08575, EC 2.2.1.2). Catalysed by transaldolase: fsa (EG338_10875).
  D-Fructose 6-phosphate <=> D-Fructose 1,6-bisphosphate. D-Fructose 1,6-bisphosphate + H2O <=> D-Fructose 6-phosphate + Orthophosphate (R00762, EC 3.1.3.11). Catalysed by fructose-1,6-bisphosphatase I: EG338_06580.
  2-Oxoadipate <=> Glutaryl-CoA. 2-Oxoadipate + CoA + NAD+ <=> Glutaryl-CoA + CO2 + NADH + H+ (R01933, EC 1.2.1.-). Catalysed by dihydrolipoyl dehydrogenase: lpdA; 2-oxoglutarate dehydrogenase E2 component (dihydrolipoamide succinyltransferase): odhB, EG338_11545.
  Glutaryl-CoA <=> Crotonoyl-CoA. Glutaryl-CoA + Electron-transferring flavoprotein <=> Crotonoyl-CoA + Reduced electron-transferring flavoprotein + CO2 (R02488, EC 1.3.8.6). Catalysed by glutaryl-CoA dehydrogenase: EG338_10985.
  Indole <=> L-Tryptophan. L-Serine + Indole <=> L-Tryptophan + H2O (R00674, EC 4.2.1.20). Catalysed by tryptophan synthase alpha chain: EG338_11570; tryptophan synthase beta chain: trpB.
  L-Arginine <=> Agmatine. L-Arginine <=> Agmatine + CO2 (R00566, EC 4.1.1.19). Catalysed by arginine decarboxylase: EG338_05660.
  Agmatine <=> Putrescine. Agmatine + H2O <=> Putrescine + Urea (R01157, EC 3.5.3.11). Catalysed by agmatinase: speB (EG338_05670).
  Prephenate <=> 3-(4-Hydroxyphenyl)pyruvate. Prephenate + NAD+ <=> 3-(4-Hydroxyphenyl)pyruvate + CO2 + NADH + H+ (R01728, EC 1.3.1.12). Catalysed by prephenate dehydrogenase: EG338_11485.
  Isocitrate <=> Oxalosuccinate. Isocitrate + NADP+ <=> Oxalosuccinate + NADPH + H+ (R01899, EC 1.1.1.42). Catalysed by isocitrate dehydrogenase: EG338_10740.
  Oxalosuccinate <=> 2-Oxoglutarate. Oxalosuccinate <=> 2-Oxoglutarate + CO2 (R00268, EC 1.1.1.42). Catalysed by isocitrate dehydrogenase: EG338_10740.
  (S)-Malate <=> Oxaloacetate. (S)-Malate + Quinone <=> Oxaloacetate + Hydroquinone (R00361, EC 1.1.5.4). Catalysed by malate dehydrogenase (quinone): mqo (EG338_09460).
  (S)-Malate <=> Fumarate. (S)-Malate <=> Fumarate + H2O (R01082, EC 4.2.1.2). Catalysed by fumarate hydratase, class I: EG338_04130; fumarate hydratase, class II: fumC (EG338_04140).
  D-Glucose 1-phosphate <=> alpha-D-Glucose 6-phosphate (R00959, EC 5.4.2.2). Catalysed by phosphoglucomutase: EG338_11305.
  alpha-D-Glucose 6-phosphate <=> beta-D-Glucose 6-phosphate (R02739, EC 5.3.1.9). Catalysed by glucose-6-phosphate isomerase: EG338_04595.
  alpha-D-Glucose 6-phosphate <=> beta-D-Fructose 6-phosphate (R02740, EC 5.3.1.9). Catalysed by glucose-6-phosphate isomerase: EG338_04595.
  alpha-D-Glucose 6-phosphate <=> D-Fructose 6-phosphate (R13199, EC 5.3.1.9). Catalysed by glucose-6-phosphate isomerase: EG338_04595.
  D-Glucose 1-phosphate <=> D-Glucose 6-phosphate (R08639, EC 5.4.2.2). Catalysed by phosphoglucomutase: EG338_11305.
  D-Glucose 6-phosphate <=> D-Glucose. ATP + D-Glucose <=> ADP + D-Glucose 6-phosphate (R00299, EC 2.7.1.2). Catalysed by glucokinase: EG338_11500; glucokinase: EG338_03220.
  D-Glucose 6-phosphate <=> D-Fructose 6-phosphate (R00771, EC 5.3.1.9). Catalysed by glucose-6-phosphate isomerase: EG338_04595.
  Starch <=> D-Glucose 1-phosphate. Starch + Orthophosphate <=> Amylose + D-Glucose 1-phosphate (R02111, EC 2.4.1.1). Catalysed by glycogen phosphorylase: glgP (EG338_09485); 4-alpha-glucanotransferase: EG338_05765.
  Starch <=> Maltose + Dextrin. Starch <=> Dextrin + Maltose (R02112, EC 3.2.1.1). Catalysed by alpha-amylase: EG338_00040, EG338_07990.
  Maltodextrin <=> Maltose. Maltodextrin + H2O <=> Maltose (R11262, EC 3.2.1.1). Catalysed by alpha-amylase: EG338_00040, EG338_07990.
  Succinate <=> Succinyl-CoA. ATP + Succinate + CoA <=> ADP + Orthophosphate + Succinyl-CoA (R00405, EC 6.2.1.5). Catalysed by succinyl-CoA synthetase alpha subunit: sucD (EG338_06530); succinyl-CoA synthetase beta subunit: EG338_05595.
  Succinate <=> Fumarate. Quinone + Succinate <=> Hydroquinone + Fumarate (R02164, EC 1.3.5.1). Catalysed by succinate dehydrogenase flavoprotein subunit: EG338_01525; succinate dehydrogenase iron-sulfur subunit: EG338_01520, EG338_07320; succinate dehydrogenase cytochrome b subunit: EG338_01530, EG338_07330.
  L-Threonine <=> Glycine. L-Threonine <=> Glycine + Acetaldehyde (R00751, EC 4.1.2.48). Catalysed by threonine aldolase: EG338_02705.
  L-Threonine <=> 2-Oxobutanoate. L-Threonine <=> 2-Oxobutanoate + Ammonia (R00996, EC 4.3.1.19). Catalysed by threonine dehydratase: ilvA.
  Links Echinenone and 3'-Hydroxyechinenone. Echinenone + 2 Reduced ferredoxin + H+ + Oxygen <=> 3'-Hydroxyechinenone + 2 Oxidized ferredoxin + H2O (R07561, EC 1.14.15.24). Catalysed by beta-carotene 3-hydroxylase: EG338_00395.
  Links 3'-Hydroxyechinenone and Adonixanthin. 3'-Hydroxyechinenone + 2 Reduced ferredoxin + H+ + Oxygen <=> Adonixanthin + 2 Oxidized ferredoxin + H2O (R07569, EC 1.14.15.24). Catalysed by beta-carotene 3-hydroxylase: EG338_00395.
  Echinenone <=> 3-Hydroxyechinenone. Echinenone + 2 Reduced ferredoxin + H+ + Oxygen <=> 3-Hydroxyechinenone + 2 Oxidized ferredoxin + H2O (R07562, EC 1.14.15.24). Catalysed by beta-carotene 3-hydroxylase: EG338_00395.
  3-Hydroxyechinenone <=> Adonixanthin. 3-Hydroxyechinenone + 2 Reduced ferredoxin + H+ + Oxygen <=> Adonixanthin + 2 Oxidized ferredoxin + H2O (R07570, EC 1.14.15.24). Catalysed by beta-carotene 3-hydroxylase: EG338_00395.
  Penicillin <=> Penicilloic acid. Penicillin + H2O <=> Penicilloic acid (R06363, EC 3.5.2.6). Catalysed by beta-lactamase class A: bla (EG338_10495).
  Fe-coproporphyrin III <=> Coproporphyrin III. Fe-coproporphyrin III + 2 H+ <=> Coproporphyrin III + Fe2+ (R11329, EC 4.99.1.9). Catalysed by protoporphyrin/coproporphyrin ferrochelatase: EG338_05985.
  Aminofructose 6-phosphate <=> Iminoerythrose 4-phosphate. Aminofructose 6-phosphate + D-Ribose 5-phosphate <=> Iminoerythrose 4-phosphate + Sedoheptulose 7-phosphate (R06590, EC 2.2.1.1). Catalysed by transketolase: EG338_07495, EG338_07500.
  AMP <=> ADP. ATP + AMP <=> 2 ADP (R00127, EC 2.7.4.3). Catalysed by adenylate kinase: EG338_08050.
  IMP <=> 1-(5'-Phosphoribosyl)-5-formamido-4-imidazolecarboxamide. IMP + H2O <=> 1-(5'-Phosphoribosyl)-5-formamido-4-imidazolecarboxamide (R01127, EC 3.5.4.10). Catalysed by phosphoribosylaminoimidazolecarboxamide formyltransferase / IMP cyclohydrolase: purH (EG338_07840).
  IMP <=> Xanthosine 5'-phosphate. IMP + NAD+ + H2O <=> Xanthosine 5'-phosphate + NADH + H+ (R01130, EC 1.1.1.205). Catalysed by IMP dehydrogenase: guaB (EG338_01405).
  Xanthosine 5'-phosphate <=> Xanthine. Xanthosine 5'-phosphate + Diphosphate <=> Xanthine + 5-Phospho-alpha-D-ribose 1-diphosphate (R02142, EC 2.4.2.8). Catalysed by hypoxanthine phosphoribosyltransferase: EG338_08055.
  Xanthosine 5'-phosphate <=> Xanthosine. Xanthosine 5'-phosphate + H2O <=> Xanthosine + Orthophosphate (R02719, EC 3.1.3.5). Catalysed by 5'-nucleotidase: EG338_07230; 5'/3'-nucleotidase: surE (EG338_03525).
  Xanthosine <=> Xanthine. Xanthosine + Orthophosphate <=> Xanthine + alpha-D-Ribose 1-phosphate (R02297, EC 2.4.2.1). Catalysed by purine-nucleoside phosphorylase: EG338_01245; purine-nucleoside phosphorylase: deoD (EG338_05270).
  L-Asparagine <=> L-Aspartate. L-Asparagine + H2O <=> L-Aspartate + Ammonia (R00485, EC 3.5.1.1). Catalysed by L-asparaginase: EG338_07455; L-asparaginase / beta-aspartyl-peptidase: EG338_09705.
  Sulfate <=> Adenylyl sulfate. ATP + Sulfate <=> Diphosphate + Adenylyl sulfate (R00529, EC 2.7.7.4). Catalysed by sulfate adenylyltransferase subunit 1: EG338_08945; sulfate adenylyltransferase subunit 2: cysD (EG338_08950).
  L-Asparagine <=> L-Aspartate. ATP + L-Aspartate + L-Glutamine + H2O <=> AMP + Diphosphate + L-Asparagine + L-Glutamate (R00578, EC 6.3.5.4). Catalysed by asparagine synthase (glutamine-hydrolysing): EG338_04635, EG338_07565.
  N-Acetylornithine <=> L-Ornithine. N-Acetylornithine + H2O <=> Acetate + L-Ornithine (R00669, EC 3.5.1.16). Catalysed by acetylornithine deacetylase: EG338_09235.
  Ethanol <=> Acetaldehyde. Ethanol + NADP+ <=> Acetaldehyde + NADPH + H+ (R00746, EC 1.1.1.2). Catalysed by alcohol dehydrogenase (NADP+): EG338_01285.
  5-Phosphoribosylamine <=> 5-Phospho-alpha-D-ribose 1-diphosphate. 5-Phosphoribosylamine + Diphosphate + L-Glutamate <=> L-Glutamine + 5-Phospho-alpha-D-ribose 1-diphosphate + H2O (R01072, EC 2.4.2.14). Catalysed by amidophosphoribosyltransferase: EG338_08900.
  L-Leucine <=> 4-Methyl-2-oxopentanoate. L-Leucine + 2-Oxoglutarate <=> 4-Methyl-2-oxopentanoate + L-Glutamate (R01090, EC 2.6.1.42). Catalysed by branched-chain amino acid aminotransferase: EG338_09435, EG338_11990.
  beta-D-Glucose <=> beta-D-Glucose 6-phosphate. ATP + beta-D-Glucose <=> ADP + beta-D-Glucose 6-phosphate (R01600, EC 2.7.1.2). Catalysed by glucokinase: EG338_11500; glucokinase: EG338_03220.
  alpha-D-Glucose <=> alpha-D-Glucose 6-phosphate. ATP + alpha-D-Glucose <=> ADP + alpha-D-Glucose 6-phosphate (R01786, EC 2.7.1.2). Catalysed by glucokinase: EG338_11500; glucokinase: EG338_03220.
  (S)-3-Hydroxybutanoyl-CoA <=> Acetoacetyl-CoA. (S)-3-Hydroxybutanoyl-CoA + NAD+ <=> Acetoacetyl-CoA + NADH + H+ (R01975, EC 1.1.1.35). Catalysed by 3-hydroxyacyl-CoA dehydrogenase: EG338_00360.
  N-Acetylornithine <=> N-Acetyl-L-glutamate 5-semialdehyde. N-Acetylornithine + 2-Oxoglutarate <=> N-Acetyl-L-glutamate 5-semialdehyde + L-Glutamate (R02283, EC 2.6.1.11). Catalysed by acetylornithine/N-succinyldiaminopimelate aminotransferase: EG338_09220, EG338_12490.
  (S)-3-Hydroxybutanoyl-CoA <=> Crotonoyl-CoA. (S)-3-Hydroxybutanoyl-CoA <=> Crotonoyl-CoA + H2O (R03026, EC 4.2.1.150). Catalysed by short-chain-enoyl-CoA hydratase: EG338_05055.
  5-Phosphoribosylamine <=> 5'-Phosphoribosylglycinamide. ATP + 5-Phosphoribosylamine + Glycine <=> ADP + Orthophosphate + 5'-Phosphoribosylglycinamide (R04144, EC 6.3.4.13). Catalysed by phosphoribosylamine---glycine ligase: purD (EG338_07845).
  5'-Phosphoribosylglycinamide <=> 5'-Phosphoribosyl-N-formylglycinamide. 10-Formyltetrahydrofolate + 5'-Phosphoribosylglycinamide <=> Tetrahydrofolate + 5'-Phosphoribosyl-N-formylglycinamide (R04325, EC 2.1.2.2). Catalysed by phosphoribosylglycinamide formyltransferase 1: purN (EG338_07835).
  5'-Phosphoribosyl-N-formylglycinamide <=> 2-(Formamido)-N1-(5'-phosphoribosyl)acetamidine. ATP + 5'-Phosphoribosyl-N-formylglycinamide + L-Glutamine + H2O <=> ADP + Orthophosphate + 2-(Formamido)-N1-(5'-phosphoribosyl)acetamidine + L-Glutamate (R04463, EC 6.3.5.3). Catalysed by phosphoribosylformylglycinamidine synthase: EG338_08880.
  2-(Formamido)-N1-(5'-phosphoribosyl)acetamidine <=> Aminoimidazole ribotide. ATP + 2-(Formamido)-N1-(5'-phosphoribosyl)acetamidine <=> ADP + Orthophosphate + Aminoimidazole ribotide (R04208, EC 6.3.3.1). Catalysed by phosphoribosylformylglycinamidine cyclo-ligase: EG338_07830.
  Aminoimidazole ribotide <=> 5-Carboxyamino-1-(5-phospho-D-ribosyl)imidazole. ATP + Aminoimidazole ribotide + HCO3- <=> ADP + Orthophosphate + 5-Carboxyamino-1-(5-phospho-D-ribosyl)imidazole (R07404, EC 6.3.4.18). Catalysed by 5-(carboxyamino)imidazole ribonucleotide synthase: EG338_13135.
  5-Carboxyamino-1-(5-phospho-D-ribosyl)imidazole <=> 1-(5-Phospho-D-ribosyl)-5-amino-4-imidazolecarboxylate (R07405, EC 5.4.99.18). Catalysed by 5-(carboxyamino)imidazole ribonucleotide mutase: purE (EG338_13130).
  1-(5-Phospho-D-ribosyl)-5-amino-4-imidazolecarboxylate <=> 1-(5'-Phosphoribosyl)-5-amino-4-(N-succinocarboxamide)-imidazole. ATP + 1-(5-Phospho-D-ribosyl)-5-amino-4-imidazolecarboxylate + L-Aspartate <=> ADP + Orthophosphate + 1-(5'-Phosphoribosyl)-5-amino-4-(N-succinocarboxamide)-imidazole (R04591, EC 6.3.2.6). Catalysed by phosphoribosylaminoimidazole-succinocarboxamide synthase: EG338_08895.
  1-(5'-Phosphoribosyl)-5-amino-4-(N-succinocarboxamide)-imidazole <=> 1-(5'-Phosphoribosyl)-5-amino-4-imidazolecarboxamide. 1-(5'-Phosphoribosyl)-5-amino-4-(N-succinocarboxamide)-imidazole <=> Fumarate + 1-(5'-Phosphoribosyl)-5-amino-4-imidazolecarboxamide (R04559, EC 4.3.2.2). Catalysed by adenylosuccinate lyase: EG338_08875.
  1-(5'-Phosphoribosyl)-5-amino-4-imidazolecarboxamide <=> 1-(5'-Phosphoribosyl)-5-formamido-4-imidazolecarboxamide. 10-Formyltetrahydrofolate + 1-(5'-Phosphoribosyl)-5-amino-4-imidazolecarboxamide <=> Tetrahydrofolate + 1-(5'-Phosphoribosyl)-5-formamido-4-imidazolecarboxamide (R04560, EC 2.1.2.3). Catalysed by phosphoribosylaminoimidazolecarboxamide formyltransferase / IMP cyclohydrolase: purH.
  (2S,3S)-3-Hydroxy-2-methylbutanoyl-CoA <=> 2-Methylacetoacetyl-CoA. (2S,3S)-3-Hydroxy-2-methylbutanoyl-CoA + NAD+ <=> 2-Methylacetoacetyl-CoA + NADH + H+ (R04203, EC 1.1.1.35). Catalysed by 3-hydroxyacyl-CoA dehydrogenase: EG338_00360.
  2-Octaprenyl-6-methoxy-1,4-benzoquinone <=> 2-Octaprenyl-3-methyl-6-methoxy-1,4-benzoquinone. 2-Octaprenyl-6-methoxy-1,4-benzoquinone + S-Adenosyl-L-methionine <=> 2-Octaprenyl-3-methyl-6-methoxy-1,4-benzoquinone + S-Adenosyl-L-homocysteine (R04990). Catalysed by demethylmenaquinone methyltransferase / 2-methoxy-6-polyprenyl-1,4-benzoquinol methylase: ubiE.
  dTDP-6-deoxy-beta-L-talose <=> dTDP-L-rhamnose (R10279, EC 5.1.3.25). Catalysed by dTDP-L-rhamnose 4-epimerase: EG338_11825.
  (S)-3-Methyl-2-oxopentanoic acid + Enzyme N6-(lipoyl)lysine <=> [Dihydrolipoyllysine-residue (2-methylpropanoyl)transferase] S-(2-methylbutanoyl)dihydrolipoyllysine + CO2 (R04225, EC 1.2.4.4). Catalysed by 2-oxoisovalerate dehydrogenase E1 component: EG338_10980.
  Prephytoene diphosphate <=> all-trans-Phytoene + Diphosphate (R07270, EC 2.5.1.32). Catalysed by 15-cis-phytoene synthase: EG338_00405.
  Enzyme N6-(dihydrolipoyl)lysine + NAD+ <=> Enzyme N6-(lipoyl)lysine + NADH + H+ (R07618, EC 1.8.1.4). Catalysed by dihydrolipoyl dehydrogenase: lpdA.

Modules complete in this genome
  Valine/isoleucine biosynthesis, pyruvate => valine / 2-oxobutanoate => isoleucine (M00019)
  Cysteine biosynthesis, serine => cysteine (M00021)
  C10-C20 isoprenoid biosynthesis, bacteria (M00364)
  Glyoxylate cycle (M00012)
  Threonine biosynthesis, aspartate => homoserine => threonine (M00018)
  Lycopene biosynthesis, geranylgeranyl-PP => lycopene (M00097)
  dTDP-L-Rha biosynthesis, Glc-1P => dTDP-L-Rha (M00793)

Related pathways
  Glycolysis / Gluconeogenesis; Citrate cycle (TCA cycle); Pentose phosphate pathway; Ascorbate and aldarate metabolism; Ubiquinone and other terpenoid-quinone biosynthesis; Arginine biosynthesis; Purine metabolism; Alanine, aspartate and glutamate metabolism; Glycine, serine and threonine metabolism; Monobactam biosynthesis; Cysteine and methionine metabolism; Valine, leucine and isoleucine degradation; Valine, leucine and isoleucine biosynthesis; Lysine biosynthesis; Histidine metabolism; Tryptophan metabolism; Phenylalanine, tyrosine and tryptophan biosynthesis; Novobiocin biosynthesis; Cyanoamino acid metabolism; Starch and sucrose metabolism; Streptomycin biosynthesis; Polyketide sugar unit biosynthesis; Acarbose and validamycin biosynthesis; Glycerophospholipid metabolism; alpha-Linolenic acid metabolism; Glyoxylate and dicarboxylate metabolism; Butanoate metabolism; Riboflavin metabolism; Pantothenate and CoA biosynthesis; Porphyrin metabolism; Terpenoid backbone biosynthesis; Carotenoid biosynthesis
